Nucleotide interconversion in Pyramidobacter piscolens W5455
Subsystem of Pyramidobacter piscolens W5455 (cgj-tang/MAMBO_MCMC_run), a genome-scale metabolic model of Pyramidobacter piscolens W5455. It holds 13 reactions and 7 genes.
The model file names no subsystems; reactions are grouped by the subsystem or pathway that their identifiers have in BiGG, VMH, KEGG or MetaCyc, so a group may be only a fragment of its pathway.

1. deoxycytidine kinase (ADAD), EC 2.7.1.74
   ATP + Deoxycytidine ⇌ ADP + dCMP + proton  (cytosol)

2. adenylate kinase (dTTP) (ADK10)
   AMP + dTTP ⇌ ADP + dTDP  (cytosol)
   Genes: 352165.3.peg.1756 [g52]

3. adenylate kinase (dUTP) (ADK11)
   AMP + dUTP ⇌ ADP + dUDP  (cytosol)
   Genes: 352165.3.peg.1756 [g52]

4. ATP:dUMP phosphotransferase (URIDK3), EC 3.2.1.18
   ATP + dUMP ⇌ ADP + dUDP  (cytosol)
   Genes: g.1034.peg.2249 [g205]

5. adenylate kinase (CTP) (ADK5)
   AMP + CTP ⇌ ADP + CDP  (cytosol)
   Genes: 352165.3.peg.1756 [g52]

6. adenylate kinase (dATP) (ADK7)
   AMP + dATP ⇌ ADP + dADP  (cytosol)
   Genes: 352165.3.peg.1756 [g52]

7. ATP:AMP phosphotransferase Purine metabolism EC:2.7.4.11 (r0345)
   ATP + dAMP(2-) ⇌ ADP + dADP  (cytosol)
   Genes: g.1034.peg.493 [g53]

8. adenylate kinase (dCTP) (ADK8)
   AMP + dCTP ⇌ ADP + dCDP  (cytosol)
   Genes: 352165.3.peg.1756 [g52]

9. adenylate kinase (dGTP) (ADK9)
   AMP + dGTP ⇌ ADP + dGDP  (cytosol)
   Genes: 352165.3.peg.1756 [g52]

10. ITPcytidine 5-phosphotransferase (CYTDK3), EC 2.7.4.14
   Cytidine + ITP(3-) → CMP + proton + IDP(3-)  (cytosol)
   Genes: g.1034.peg.2055 [g187] or g.1034.peg.1343 [g188]

11. UTPcytidine 5-phosphotransferase (CYTDK4), EC 2.7.1.48
   Cytidine + UTP → CMP + proton + UDP  (cytosol)
   Genes: g.1034.peg.786 [g186]

12. Uridine triphosphate:AMP phosphotransferase (UTPATPT), EC 2.7.4.10
   AMP + UTP ⇌ ADP + UDP  (cytosol)
   Genes: 352165.3.peg.1756 [g52]

13. Guanosine aminohydrolase EC:3.5.4.15 (r1384)
   Guanosine + Water + proton ⇌ Ammonium + xanthosine  (cytosol)
   Genes: g.1034.peg.1454 [g494]

Genes: 352165.3.peg.1756, g.1034.peg.2055, g.1034.peg.1343, g.1034.peg.786, g.1034.peg.2249, g.1034.peg.493, g.1034.peg.1454